One subsystem of miBC2022_Adlercreutzia_agrestimuris_DSM109821-draft (thh32/MiMiC2), a genome-scale metabolic model of an organism or community that the file does not name: 4 reactions and 1 gene.

1. ATP:4-amino-5-hydroxymethyl-2-methylpyrimidine 5-phosphotransferase, EC 2.7.1.49
   ATP + Toxopyrimidine => H+ + ADP + 4-Amino-5-phosphomethyl-2-methylpyrimidine  (cytosol)
   Genes: NODE_4_length_266613_cov_517.360375_247326_248774

2. ATP:4-amino-2-methyl-5-phosphomethylpyrimidine phosphotransferase, EC 2.7.4.7
   H+ + ATP + 4-Amino-5-phosphomethyl-2-methylpyrimidine <=> ADP + 4-Amino-2-methyl-5-diphosphomethylpyrimidine  (cytosol)
   Genes: NODE_4_length_266613_cov_517.360375_247326_248774

3. 2-methyl-4-amino-5-hydroxymethylpyrimidine-diphosphate:4-methyl-5-(2-phosphoethyl)-thiazole 2-methyl-4-aminopyridine-5-methenyltransferase, EC 2.5.1.3
   4-Methyl-5--2-phosphoethyl-thiazole + 4-Amino-2-methyl-5-diphosphomethylpyrimidine => PPi + Thiamine phosphate  (cytosol)
   Genes: NODE_4_length_266613_cov_517.360375_247326_248774

4. thiamine-phosphate diphosphorylase, EC 2.5.1.3
   H+ + 4-Amino-2-methyl-5-diphosphomethylpyrimidine + 2-(2-Carboxy-4-methylthiazol-5-yl)ethyl phosphate => CO2 + PPi + Thiamine phosphate  (cytosol)
   Genes: NODE_4_length_266613_cov_517.360375_247326_248774

Subsystem: thiamine salvage IV (yeast)